Pterin biosynthesis in Francisella tularensis subsp. tularensis SCHU S4
Subsystem of Francisella_tularensis_subsp._tularensis_Schu_4_SEED_model (yw595/SEED), a genome-scale metabolic model of Francisella tularensis subsp. tularensis SCHU S4. It holds 6 reactions and 2 genes.

reaction | equation | compartment | EC | gene rule | PMID
rxn01314: NADPH:6,7-dihydropteridine oxidoreductase | NADPH + H+ + Dihydrobiopterin <=> NADP + Tetrahydrobiopterin | cytosol | 1.5.1.34 | peg.739 | -
rxn01313: NADH:6,7-dihydropteridine oxidoreductase | NADH + H+ + Dihydrobiopterin <=> NAD + Tetrahydrobiopterin | cytosol | 1.5.1.34 | peg.739 | -
rxn00302: GTP 7,8-8,9-dihydrolase | H2O + GTP => Formamidopyrimidine nucleoside triphosphate | cytosol | 3.5.4.16 | peg.334 | -
rxn03419: Formamidopyrimidine nucleoside triphosphate 7,8-8,9-dihydrolase | H2O + Formamidopyrimidine nucleoside triphosphate <=> Formate + H+ + 2,5-Diaminopyrimidine nucleoside triphosphate | cytosol | 3.5.4.16 | peg.334 | -
rxn03421: GTP 7,8-8,9-dihydrolase | 2,5-Diaminopyrimidine nucleoside triphosphate <=> 2,5-Diamino-6-(5'-triphosphoryl-3',4'-trihydroxy-2'-oxopentyl)- amino-4-oxopyrimidine | cytosol | 3.5.4.16 | peg.334 | -
rxn03174: 2-Amino-4-hydroxy-6-(erythro-1,2,3-trihydroxypropyl) | 2,5-Diamino-6-(5'-triphosphoryl-3',4'-trihydroxy-2'-oxopentyl)- amino-4-oxopyrimidine => H2O + 7,8-Dihydroneopterin 3'-triphosphate | cytosol | 3.5.4.16 | peg.334 | -